One subsystem of bin_45 (msysbio/microbetag), a genome-scale metabolic model of an organism or community that the file does not name: 3 reactions and 4 genes.
The model file names no subsystems; reactions are grouped by the subsystem or pathway that their identifiers have in BiGG, VMH, KEGG or MetaCyc, so a group may be only a fragment of its pathway.

- 2 Undecaprenyl-diphospho-N-acetylmuramoyl-(N-acetylglucosamine)-L-ala-D-glu-meso-2,6-diaminopimeloyl-D-ala-D-ala [cytosol] -> 2 H+ [cytosol] + Two linked disacharide pentapeptide murein units (uncrosslinked, middle of chain) [periplasm] + 2 Undecaprenyl diphosphate [cytosol]. Murein polymerizing transglycosylase, encoded by SCN18_26_2_15_R3_B_scaffold_6_313560_316169__ or SCN18_26_2_15_R3_B_scaffold_6_601328_603082__ or SCN18_26_2_15_R3_B_scaffold_6_97364_98995__ or (SCN18_26_2_15_R3_B_scaffold_6_599007_600350__ and SCN18_26_2_15_R3_B_scaffold_6_97364_98995__).
- H2O + Two linked disacharide pentapeptide murein units (uncrosslinked, middle of chain) -> D-Alanyl-D-alanine + Two linked disacharide pentapeptide and tripeptide murein units (uncrosslinked, middle of chain) in the periplasm. Murein L,D-carboxypeptidase (murein5p5p) (periplasm) (EC 3.4.17.13), no gene assigned.
- H2O + Two linked disacharide pentapeptide and tripeptide murein units (uncrosslinked, middle of chain) -> D-Alanine + Two linked disacharide tetrapeptide and tripeptide murein units (uncrosslinked, middle of chain) in the periplasm. Murein D,D-carboxypeptidase (murein5p3p) (periplasm) (EC 3.4.16.4), no gene assigned.

Genes: SCN18_26_2_15_R3_B_scaffold_6_313560_316169__, SCN18_26_2_15_R3_B_scaffold_6_601328_603082__, SCN18_26_2_15_R3_B_scaffold_6_97364_98995__, SCN18_26_2_15_R3_B_scaffold_6_599007_600350__

Subsystem: Murein Biosynthesis